165185.0 (lanl/friendlyNets): Glycolysis / Gluconeogenesis
Organism: uncultured Eubacterium sp.
15 reactions and 23 genes.
The model file names no subsystems; reactions are grouped by the subsystem or pathway that their identifiers have in BiGG, VMH, KEGG or MetaCyc, so a group may be only a fragment of its pathway.

1. D-Glyceraldehyde-3-phosphate:NAD+ oxidoreductase(phosphorylating) (rxn00781_c0), EC 1.2.1.12, 1.2.1.59
   Glyceraldehyde3-phosphate + NAD + Phosphate <-> 1,3-Bisphospho-D-glycerate + NADH + H+  (cytosol)
   Genes: SCJ98866.1 or SCJ83563.1

2. ATP:3-phospho-D-glycerate 1-phosphotransferase (rxn01100_c0), EC 2.7.2.3
   3-Phosphoglycerate + ATP <-> ADP + 1,3-Bisphospho-D-glycerate  (cytosol)
   Genes: SCJ83547.1

3. GTP:oxaloacetate carboxy-lyase (adding GTP;phosphoenolpyruvate-forming) (rxn00305_c0), EC 4.1.1.32
   GTP + Oxaloacetate -> CO2 + GDP + Phosphoenolpyruvate  (cytosol)
   Genes: SCK02525.1

4. 2-phospho-D-glycerate hydro-lyase (phosphoenolpyruvate-forming) (rxn00459_c0), EC 4.2.1.11
   2-Phospho-D-glycerate <-> H2O + Phosphoenolpyruvate  (cytosol)
   Genes: SCJ78808.1

5. beta-D-Glucose 6-phosphate ketol-isomerase (rxn02380_c0), EC 5.3.1.9
   beta-D-Glucose 6-phosphate <-> D-fructose-6-phosphate  (cytosol)
   Genes: SCJ98769.1 or SCJ48663.1

6. (S)-Lactate:NAD+ oxidoreductase (rxn00499_c0), EC 1.1.1.27
   NAD + L-Lactate <-> NADH + Pyruvate + H+  (cytosol)
   Genes: SCJ88017.1 or SCJ96259.1

7. ATP:pyruvate 2-O-phosphotransferase (rxn00148_c0), EC 2.7.1.40
   ATP + Pyruvate -> Phosphoenolpyruvate + ADP + H+  (cytosol)
   Genes: SCK02962.1

8. pyruvate:thiamin diphosphate acetaldehydetransferase (decarboxylating) (rxn00011_c0), EC 1.2.4.1, 2.2.1.6, 4.1.1.1
   Pyruvate + TPP + H+ -> 2-Hydroxyethyl-ThPP + CO2  (cytosol)
   Genes: SCK01100.1 and SCK01105.1

9. pyruvate:ferredoxin 2-oxidoreductase (CoA-acetylating) (rxn13974_c0), EC 1.2.7.-, 1.2.7.1
   CoA + Pyruvate + 2 Oxidizedferredoxin -> CO2 + Acetyl-CoA + H+ + 2 Reducedferredoxin  (cytosol)
   Genes: SCJ90101.1 or SCJ90093.1 or SCJ90070.1

10. acetyl-CoA:enzyme N6-(dihydrolipoyl)lysine S-acetyltransferase (rxn01871_c0), EC 2.3.1.12
   Dihydrolipoamide + Acetyl-CoA <-> S-Acetyldihydrolipoamide + CoA  (cytosol)
   Genes: SCJ68252.1

11. D-glyceraldehyde-3-phosphate aldose-ketose-isomerase (rxn00747_c0), EC 5.3.1.1
   Glyceraldehyde3-phosphate <-> Glycerone-phosphate  (cytosol)
   Genes: SCJ83528.1

12. 2-Phospho-D-glycerate 2,3-phosphomutase (rxn01106_c0), EC 5.4.2.1, 5.4.2.11, 5.4.2.12
   2-Phospho-D-glycerate <-> 3-Phosphoglycerate  (cytosol)
   Genes: SCK01879.1

13. Ethanol:NAD+ oxidoreductase (rxn00543_c0), EC 1.1.1.1, 1.1.1.71
   Ethanol + NAD <-> NADH + H+ + Acetaldehyde  (cytosol)
   Genes: SCJ94663.1 or SCJ96973.1

14. Acetaldehyde:NAD+ oxidoreductase (rxn00506_c0), EC 1.2.1.3, 1.2.1.5
   H2O + NAD + Acetaldehyde -> NADH + Acetate + 2 H+  (cytosol)
   Genes: SCJ54369.1 or SCJ69308.1 or SCJ89356.1

15. alpha-D-Glucose 1-phosphate 1,6-phosphomutase (rxn00704_c0), EC 5.4.2.2, 5.4.2.5
   Glucose-1-phosphate -> D-glucose-6-phosphate  (cytosol)

Genes: SCK02962.1, SCJ98866.1, SCJ83563.1, SCJ54369.1, SCJ69308.1, SCJ89356.1, SCK02525.1, SCJ98769.1, SCJ48663.1, SCJ88017.1, SCJ96259.1, SCJ83528.1, SCJ68252.1, SCJ83547.1, SCK01879.1, SCJ94663.1, SCJ96973.1, SCK01100.1, SCK01105.1, SCJ78808.1, SCJ90101.1, SCJ90093.1, SCJ90070.1